Streptomycin biosynthesis in Desulfomonile tiedjei DSM 6799
Subsystem of KBase model GCF_000266945.1, a genome-scale metabolic model of Desulfomonile tiedjei DSM 6799. It holds 6 reactions and 9 genes.
The model file names no subsystems; reactions are grouped by the subsystem or pathway that their identifiers have in BiGG, VMH, KEGG or MetaCyc, so a group may be only a fragment of its pathway.

1. dTTP:alpha-D-glucose-1-phosphate thymidylyltransferase (rxn01675_c0), EC 2.7.7.24
   Glucose-1-phosphate + TTP <=> PPi + dTDPglucose  (cytosol)
   Genes: DESTI_RS01950 and DESTI_RS01430 and DESTI_RS02350
   KEGG R02328

2. dTDPglucose 4,6-hydro-lyase (rxn01997_c0), EC 4.2.1.46
   dTDPglucose => H2O + dTDP-4-oxo-6-deoxy-D-glucose  (cytosol)
   Genes: DESTI_RS13620 and DESTI_RS02360
   KEGG R06513

3. dTDP-4-dehydro-6-deoxy-D-glucose 3,5-epimerase (rxn02000_c0), EC 5.1.3.13
   dTDP-4-oxo-6-deoxy-D-glucose <=> dTDP-4-oxo-L-rhamnose  (cytosol)
   Genes: DESTI_RS02355
   KEGG R06514

4. dTDP-6-deoxy-L-mannose:NADP+ 4-oxidoreductase (rxn02003_c0), EC 1.1.1.133
   NADP + dTDP-rhamnose <=> NADPH + H+ + dTDP-4-oxo-L-rhamnose  (cytosol)
   Genes: DESTI_RS02710
   KEGG R02777

5. 1D-myo-Inositol 3-phosphate phosphohydrolase (rxn00883_c0), EC 3.1.3.25
   H2O + Inositol 3-phosphate => Phosphate + L-Inositol  (cytosol)
   Genes: DESTI_RS06455
   KEGG R01187

6. ATP:D-glucose 6-phosphotransferase (rxn00216_c0), EC 2.7.1.1, 2.7.1.2
   ATP + D-Glucose <=> ADP + H+ + D-glucose-6-phosphate  (cytosol)
   Genes: DESTI_RS15885
   KEGG R00299

Genes: DESTI_RS02355, DESTI_RS13620, DESTI_RS02360, DESTI_RS01950, DESTI_RS01430, DESTI_RS02350, DESTI_RS06455, DESTI_RS15885, DESTI_RS02710